Nicotinate and nicotinamide metabolism in Yarrowia lipolytica
Subsystem of Genome-scale model of Yarrowia lipolytica W29 (yhong075-sketch/iyali26_gem), a genome-scale metabolic model of Yarrowia lipolytica. It holds 19 reactions and 16 genes.

reaction | equation | compartment | EC | gene rule | PMID
R566: NAD kinase | NAD + ATP + H+_p+1 -> NADP(+)_C21H28N7O17P3 + ADP | mitochondria | 2.7.1.23 | COBRAProtein501 or YALI1_E32908g or YALI1_E21312g | -
R571: NADH kinase | NADH + ATP -> NADPH + ADP | cytoplasm | 2.7.1.86 | COBRAProtein501 or YALI1_E32908g | -
R572: NADH kinase mitochondrial | NADH + ATP -> NADPH + ADP | mitochondria | 2.7.1.86 | COBRAProtein501 or YALI1_E32908g or YALI1_E21312g | -
R575: NAPRtase | 3 H+_p+1 + nicotinate + PRPP -> diphosphate + nicotinic acid D-ribonucleotide | mitochondria | 2.4.2.11, 6.3.4.21 | YALI1_B00214g | -
R582: nicotinate-nucleotide diphosphorylase (carboxylating) | 3 H+_p+1 + PRPP + quinolinate -> CO2 + diphosphate + nicotinic acid D-ribonucleotide | mitochondria | 2.4.2.19 | YALI1_E08382g | -
R565: NAD kinase | NAD + ATP + H+_p+1 -> NADP(+)_C21H28N7O17P3 + ADP | cytoplasm | 2.7.1.23 | COBRAProtein501 or YALI1_E32908g | -
R568: NAD synthase | H2O + L-glutamine + ATP + deamido-NAD(+) -> L-glutamate + AMP + NAD + diphosphate | cytoplasm | 6.3.5.1 | YALI1_A21156g | -
R574: NAPRtase | 5 H+_p+1 + PRPP + nicotinate -> diphosphate + nicotinate D-ribonucleotide | cytoplasm | 2.4.2.11, 6.3.4.21 | YALI1_B00214g | -
R580: nicotinate-nucleotide adenylyltransferase | ATP + nicotinate D-ribonucleotide -> diphosphate + deamido-NAD(+) | cytoplasm | 2.7.7.1, 2.7.7.18 | COBRAProtein538 or YALI1_A20611g | -
R1905: nucleotidase (nicotinate D-ribonucleotide) | H2O + nicotinate D-ribonucleotide -> phosphate + nicotinate D-ribonucleoside | cytoplasm | 3.1.3.5 | COBRAProtein871 or YALI1_C27229g | -
R1903: purine-nucleoside phosphorylase (nicotinate) | phosphate + nicotinate D-ribonucleoside <-> H+_p+1 + nicotinate + alpha-D-ribose 1-phosphate | cytoplasm | 2.4.2.1 | YALI1_F37714g | -
R581: nicotinate-nucleotide diphosphorylase (carboxylating) | 5 H+_p+1 + PRPP + quinolinate -> CO2 + diphosphate + nicotinate D-ribonucleotide | cytoplasm | 2.4.2.19 | YALI1_E08382g | -
R1904: nucleotidase (NMN) | H2O + NMN + H+_p+1 -> phosphate + nicotinamide ribose | cytoplasm | 3.1.3.5 | COBRAProtein871 or YALI1_C27229g | -
R675: purine-nucleoside phosphorylase | phosphate + nicotinamide ribose -> H+_p+1 + nicotinamide + alpha-D-ribose 1-phosphate | cytoplasm | 2.4.2.1, 2.4.2.28 | YALI1_F05220g and YALI1_F37714g and COBRAProtein56 | -
R576: nicotinamidase | H2O + nicotinamide -> ammonium + nicotinate | cytoplasm | 3.5.1.19, 3.5.1.4 | COBRAProtein536 | -
R577: nicotinamide N-methyltransferase | S-adenosyl-L-methionine + nicotinamide -> S-adenosyl-L-homocysteine + 1-methylnicotinamide | cytoplasm | 2.1.1.1, 2.1.1.- | COBRAProtein537 | -
R713: ribosylnicotinamide kinase | ATP + nicotinamide ribose -> H+_p+1 + ADP + NMN | cytoplasm | 2.7.1.22 | YALI1_B19348g | -
R578: nicotinamide-nucleotide adenylyltransferase | ATP + NMN -> NAD + diphosphate | cytoplasm | 2.7.7.18, 2.7.7.1 | COBRAProtein538 or YALI1_A20611g | -
R1906: nicotinate riboside kinase | ATP + nicotinate D-ribonucleoside -> H+_p+1 + ADP + nicotinate D-ribonucleotide | cytoplasm | 2.7.1.22 | YALI1_B19348g | -

Genes: COBRAProtein501, YALI1_E32908g, YALI1_E21312g, YALI1_A21156g, YALI1_B00214g, COBRAProtein536, COBRAProtein537, COBRAProtein538, YALI1_A20611g, YALI1_E08382g, YALI1_F05220g, YALI1_F37714g, COBRAProtein56, YALI1_B19348g, COBRAProtein871, YALI1_C27229g